One subsystem of AGORA 1.03 Parabacteroides distasonis ATCC 8503, a genome-scale metabolic model of Parabacteroides distasonis ATCC 8503: 4 reactions and 1 gene.

- glycochenodeoxycholate + H2O -> chenodeoxycholate + Glycine + H+ in the extracellular space. Glycochenodeoxycholate hydrolysis by bile salt hydrolase (EC 3.5.1.24), encoded by 435591.13.peg.1537.
- glycocholate + H2O -> Cholate + Glycine + H+ in the extracellular space. Glycocholate hydrolysis by bile salt hydrolase (EC 3.5.1.24), encoded by 435591.13.peg.1537.
- H2O + taurochenodeoxycholate -> chenodeoxycholate + H+ + Taurine in the extracellular space. Taurochenodeoxycholate hydrolysis by bile salt hydrolase (EC 3.5.1.24, EC 3.5.1.74), encoded by 435591.13.peg.1537.
- H2O + taurocholate -> Cholate + H+ + Taurine in the extracellular space. Taurocholate hydrolysis by bile salt hydrolase (EC 3.5.1.24), encoded by 435591.13.peg.1537.

Subsystem: Bile acid metabolism